One subsystem of Draft_meliloti_refined_model (diCenzo-GC/Tn-Core), a genome-scale metabolic model of an organism or community that the file does not name: 3 reactions and 6 genes.
The model file names no subsystems; reactions are grouped by the subsystem or pathway that their identifiers have in BiGG, VMH, KEGG or MetaCyc, so a group may be only a fragment of its pathway.

reaction | equation | compartment | EC | gene rule | PMID
4-hydroxy-5-phenyltetrahydro-1,3-oxazin-2-one:NAD+ oxidoreductase | NAD + 4-Hydroxy-5-phenyltetrahydro-1,3-oxazin-2-one ⇌ H+ + NADH + 5-Phenyl-1,3-oxazinane-2,4-dione | cytosol | 1.1.1.1 | smb20388 or smc01582 or sma1296 or smc00680 or smc04270 or smc01816 | -
alcophosphamide:NAD+ oxidoreductase | H+ + NADH + Aldophosphamide ⇌ NAD + Alcophosphamide | cytosol | 1.1.1.1 | smb20388 or smc01816 or smc00680 or sma1296 or smc01582 or smc04270 | -
2-phenyl-1,3-propanediol monocarbamate:NAD+ oxidoreductase | NAD + 2-Phenyl-1,3-propanediol monocarbamate ⇌ H+ + NADH + 3-Carbamoyl-2-phenylpropionaldehyde | cytosol | 1.1.1.1 | smc00680 or sma1296 or smc04270 or smc01582 or smc01816 or smb20388 | -

Subsystem: Drug metabolism - cytochrome P450